# Cardiolipin Biosynthesis CL(11:0/11:0/i-15:0/17:0) (SMP0606718)

Organism: Rattus norvegicus
Category: Metabolite Pathway / Metabolic
Propagated by homology from SMP0182857

## Description
Cardiolipin (CL) is an important component of the inner mitochondrial membrane where it constitutes about 20% of the total lipid composition. It is essential for the optimal function of numerous enzymes that are involved in mitochondrial energy metabolism (Wikipedia). Cardiolipin biosynthesis occurs mainly in the mitochondria, but there also exists an alternative synthesis route for CDP-diacylglycerol that takes place in the endoplasmic reticulum. This second route may supplement this pathway. All membrane-localized enzymes are coloured dark green in the image. First, dihydroxyacetone phosphate (or glycerone phosphate) from glycolysis is used by the cytosolic enzyme glycerol-3-phosphate dehydrogenase [NAD(+)] to synthesize sn-glycerol 3-phosphate. Second, the mitochondrial outer membrane enzyme glycerol-3-phosphate acyltransferase esterifies an acyl-group to the sn-1 position of sn-glycerol 3-phosphate to form 1-acyl-sn-glycerol 3-phosphate (lysophosphatidic acid or LPA). Third, the enzyme 1-acyl-sn-glycerol-3-phosphate acyltransferase converts LPA into phosphatidic acid (PA or 1,2-diacyl-sn-glycerol 3-phosphate) by esterifying an acyl-group to the sn-2 position of the glycerol backbone. PA is then transferred to the inner mitochondrial membrane to continue cardiolipin synthesis. Fourth, magnesium-dependent phosphatidate cytidylyltransferase catalyzes the conversion of PA into CDP-diacylglycerol. Fifth, CDP-diacylglycerol--glycerol-3-phosphate 3-phosphatidyltransferase synthesizes phosphatidylglycerophosphate (PGP). Sixth, phosphatidylglycerophosphatase and protein-tyrosine phosphatase dephosphorylates PGP to form phosphatidylglycerol (PG). Last, cardiolipin synthase catalyzes the synthesis of cardiolipin by transferring a phosphatidyl group from a second CDP-diacylglycerol to PG. It requires a divalent metal cation cofactor.

## References
PMID 15057822, PMID 22673903, PMID 15489334, PMID 15632090